Phosphatidylethanolamine Biosynthesis PE(20:5(5Z,8Z,11Z,14Z,17Z)/22:1(13Z)) (SMP0082621, PW083639)

Organism: Bos taurus
Category: Metabolite Pathway / Metabolic
Propagated by homology from SMP0015627

Summary
Phosphatidylethanolamines (PE) are a class of phospholipids that incorporate a phosphoric acid headgroup into a diacylglycerol backbone. They are the second most abundant phospholipid in eukaryotic cell membranes, and contrary to phosphatidylcholine, it is concentrated with phosphatidylserine in the cell membrane's inner leaflet. In the visualization, all enzymes that are dark green in colour are membrane-localized. The first pathway synthesizes phosphatidylethanolamine from ethanolamine via the Kennedy pathway. First, the cytosol-localized enzyme choline/ethanolamine kinase catalyzes the conversion of choline into phosphocholine. Second, choline-phosphate cytidylyltransferase, localized to the endoplasmic reticulum membrane, catalyzes the conversion of phosphocholine to CDP-choline. Last, choline/ethanolaminephosphotransferase catalyzes phosphatidylcholine biosynthesis from CDP-choline. It requires either magnesium or manganese ions as cofactors. Phosphatidylethanolamine is also synthesized from phosphatidylserine at the mitochondrial inner membrane by phosphatidylserine decarboxylase. Phosphatidylserine, itself, is synthesized using a base-exchange reaction with phosphatidylcholine. This reaction is catalyzed by phosphatidylserine synthase which is located in the endoplasmic reticulum membrane.

Reactions and transport
1. PC(20:5(5Z,8Z,11Z,14Z,17Z)/22:1(13Z)) + L-Serine => PS(20:5(5Z,8Z,11Z,14Z,17Z)/22:1(13Z)) + Choline; catalyst: Phosphatidylserine synthase 1 (PTDSS1); EC 2.7.8.-
2. Transport: PS(20:5(5Z,8Z,11Z,14Z,17Z)/22:1(13Z)) [Endoplasmic Reticulum Membrane] => PS(20:5(5Z,8Z,11Z,14Z,17Z)/22:1(13Z)) [Mitochondrial Inner Membrane]
3. PS(20:5(5Z,8Z,11Z,14Z,17Z)/22:1(13Z)) => Carbon dioxide + PE(20:5(5Z,8Z,11Z,14Z,17Z)/22:1(13Z)); catalyst: Phosphatidylserine decarboxylase proenzyme, mitochondrial (PISD)
4. Transport: PE(20:5(5Z,8Z,11Z,14Z,17Z)/22:1(13Z)) [Endoplasmic Reticulum Membrane] => PE(20:5(5Z,8Z,11Z,14Z,17Z)/22:1(13Z)) [Mitochondrial Inner Membrane]
5. Ethanolamine + Adenosine triphosphate => Adenosine diphosphate + Hydrogen Ion + O-Phosphoethanolamine; catalyst: Choline kinase alpha (CHKA); EC 2.7.1.82
6. Cytidine triphosphate + O-Phosphoethanolamine => CDP-Ethanolamine + Pyrophosphate; catalyst: Ethanolamine-phosphate cytidylyltransferase (PCYT2); EC 2.7.7.14
7. CDP-Ethanolamine + DG(20:5(5Z,8Z,11Z,14Z,17Z)/22:1(13Z)/0:0) => Cytidine monophosphate + PE(20:5(5Z,8Z,11Z,14Z,17Z)/22:1(13Z)); catalyst: Ethanolaminephosphotransferase 1 (SELENOI)

Linked pathways
Phosphatidylcholine Biosynthesis via PC(20:5(5Z,8Z,11Z,14Z,17Z)/22:1(13Z))

Proteins
Phosphatidylserine decarboxylase proenzyme, mitochondrial (PISD, Q58DH2); Ethanolamine-phosphate cytidylyltransferase (PCYT2, Q5EA75); Choline kinase alpha (CHKA, F1MI39); Phosphatidylserine synthase 1 (PTDSS1, Q2KHY9); Ethanolaminephosphotransferase 1 (SELENOI, Q17QM4)

Metabolites
Adenosine diphosphate; Adenosine triphosphate; CDP-Ethanolamine; Carbon dioxide; Choline; Cytidine monophosphate; Cytidine triphosphate; DG(20:5(5Z,8Z,11Z,14Z,17Z)/22:1(13Z)/0:0); Ethanolamine; Hydrogen Ion; L-Serine; O-Phosphoethanolamine; PC(20:5(5Z,8Z,11Z,14Z,17Z)/22:1(13Z)); PE(20:5(5Z,8Z,11Z,14Z,17Z)/22:1(13Z)); PS(20:5(5Z,8Z,11Z,14Z,17Z)/22:1(13Z)); Pyrophosphate

References
PMID 19393038, PMID 16305752, PMID 6859873